One subsystem of Path2Models BMID000000140696, a genome-scale metabolic model of Buchnera aphidicola (Cinara tujafilina): 8 reactions and 14 genes.
The model assigns no subsystems; reactions are grouped by the KEGG pathway of their KEGG reaction, so a group may be only a fragment of its pathway. Arrows are two-way because the pipeline did not curate directions.

reaction | equation | compartment | EC | gene rule | PMID
acetyl-CoA:phosphate acetyltransferase | CoA + acetyl phosphate(2-) ⇌ acetyl-CoA(4-) + phosphate | intracellular | 2.3.1.8 | BCTU_119 or MetaCyc_BU176_MONOMER | -
pyruvate:ferredoxin 2-oxidoreductase (CoA-acetylating) | H(+) + CO(2) + reduced ferredoxin + acetyl-CoA(4-) ⇌ CoA + oxidized ferredoxin + pyruvate | intracellular | 1.2.7.-, 1.2.7.1 | BCTU_135 or BCTU_136 or BCTU_137 | -
2-oxoglutarate:ferredoxin oxidoreductase (decarboxylating) | 2 H(+) + CO(2) + 2 reduced ferredoxin + succinyl-CoA(5-) ⇌ CoA + 2 oxidized ferredoxin + 2-oxoglutarate | intracellular | 1.2.7.3 | BCTU_137 or BCTU_194 or BCTU_195 | -
ATP:pyruvate,water phosphotransferase | H2O + pyruvate + ATP ⇌ 2 H(+) + AMP + phosphoenolpyruvate + phosphate | intracellular | 2.7.9.2 | BCTU_208 | -
ATP:acetate phosphotransferase | acetyl phosphate(2-) + ADP ⇌ acetate + ATP | intracellular | 2.7.2.1, 2.7.2.15 | BCTU_118 or MetaCyc_BU175_MONOMER | -
5-methyltetrahydrofolate:NAD+ oxidoreductase | H(+) + NADH(2-) + (6R)-5,10-methylenetetrahydrofolate ⇌ 5-methyltetrahydrofolate(2-) + NAD(+) | intracellular | 1.5.1.20 | BCTU_030 or MetaCyc_BU046_MONOMER | -
5,10-methylenetetrahydrofolate:NADP+ oxidoreductase | (6R)-5,10-methylenetetrahydrofolate + NADP(+) ⇌ (6R)-5,10-methenyltetrahydrofolate + NADPH | intracellular | 1.5.1.5 | BCTU_316 or MetaCyc_BU486_MONOMER | -
5,10-Methenyltetrahydrofolate 5-hydrolase (decyclizing) | H2O + (6R)-5,10-methenyltetrahydrofolate ⇌ H(+) + 10-formyltetrahydrofolate(2-) | intracellular | 3.5.4.9, 6.3.4.3 | BCTU_316 or MetaCyc_BU486_MONOMER | -

Subsystem: Carbon fixation pathways in prokaryotes